Porphyrin metabolism in an organism or community that the file does not name
Subsystem of Model Exported from COBRA Toolbox (emilpaulitz/PCM), a genome-scale metabolic model of an organism or community that the file does not name. It holds 8 reactions and 6 genes.

reaction | equation | compartment | EC | gene rule | PMID
R04972_EXP_1: uroporphyrinogen I carboxy-lyase | Uroporphyrinogen I -> Coproporphyrinogen I + 4 CO2, carbon dioxide | chloroplast | - | ATws_4_2G39060 | -
R04972_EXP_2: uroporphyrinogen I carboxy-lyase | Uroporphyrinogen I -> Coproporphyrinogen I + 4 CO2, carbon dioxide | chloroplast | - | ATws_4_3G23990 | -
R06895: coproporphyrinogen-III:S-adenosyl-L-methionine oxidoreductase(decarboxylating) | Coproporphyrinogen_III + 2 S-Adenosylmethionine -> 2 L-Methionine + Protoporphyrinogen_IX + 2 5'-Deoxyadenosine + 2 CO2, carbon dioxide | chloroplast | - | - | -
R00311: protoheme,NADPH---hemoprotein reductase:oxygen oxidoreductase (alpha-methene-oxidizing, hydroxylating) | 3 O2, oxygen + Heme + 5 H+, proton + 3 [Reduced NADPH---hemoprotein reductase] -> 3 H2O, water + CO + Biliverdin + 3 [Oxidized NADPH---hemoprotein reductase] + Fe2+ | chloroplast | - | ATws_4_2G25860 | -
R07411: (2E,6E)-farnesyl-diphosphate:protoheme IX farnesyltranstransferase | H2O, water + Heme + 2 H+, proton + [PR010301] trans_trans-Farnesyl_diphosphate -> Diphosphate, Pyrophosphate + Heme O | chloroplast | - | - | -
R03678: (3Z)-phytochromobilin:ferredoxin oxidoreductase | 4 H+, proton + 2 Reduced ferredoxin + Biliverdin -> 2 Oxidized ferredoxin + (3Z)-Phytochromobilin | chloroplast | - | ATws_4_3G18010 | -
R02864: S-adenosyl-L-methionine:uroporphyrin-III C-methyltransferase | Sirohydrochlorin + Fe2+ -> 2 H+, proton + Siroheme | chloroplast | - | ATws_4_1G46350 | -
R08921: pheophorbide-a,ferredoxin:oxygen oxidoreductase (biladiene-forming) | O2, oxygen + 2 H+, proton + 2 Reduced ferredoxin + Pheophorbide a -> 2 Oxidized ferredoxin + Red chlorophyll catabolite | chloroplast | - | ATws_4_3G40850 | -